EMBL GEMs Bifidobacterium pseudolongum PV8 2: Mannan Metabolism
Organism: Bifidobacterium pseudolongum PV8 2
3 reactions and 1 gene.
The model file names no subsystems; reactions are grouped by the subsystem or pathway that their identifiers have in BiGG, VMH, KEGG or MetaCyc, so a group may be only a fragment of its pathway.

1. Mannase
   H2O + Mannotetraose => D-Mannose + Mannotriose (beta-1,4)  (cytosol)
   Genes: WP_039170862.1

2. Mannase
   H2O + Mannotriose (beta-1,4) => D-Mannose + Mannobiose (beta-1,4)  (cytosol)
   Genes: WP_039170862.1

3. Mannase
   H2O + Mannobiose (beta-1,4) => 2 D-Mannose  (cytosol)
   Genes: WP_039170862.1